A KEGG organism pathway
Organism: Cutibacterium acnes hdn-1 (Prokaryotes > Bacteria > Actinomycetota > Cutibacterium)
The steps and any description are KEGG's general ones. This genome's genes are matched to them by orthology.
Only part of this genome's gene assignments is listed here.

[Genes]
* TIA1EST1_09120: 50S ribosomal protein L16 [K02878]
* TIA1EST1_02690: 50S ribosomal protein L25 [K02897]
* TIA1EST1_04130: 50S ribosomal protein L27 [K02899]
* TIA1EST1_09065: 50S ribosomal protein L30 [K02907]
* TIA1EST1_07250: 50S ribosomal protein L32 [K02911]
* TIA1EST1_10600: 50S ribosomal protein L33 [K02913]
* rpmH (TIA1EST1_11595): large subunit ribosomal protein L34 [K02914]
* rplD (TIA1EST1_09150): large subunit ribosomal protein L4 [K02926]
* TIA1EST1_09095: 50S ribosomal protein L5 [K02931]
* rplL (TIA1EST1_09265): large subunit ribosomal protein L7/L12 [K02935]
* rpsA (TIA1EST1_03925): small subunit ribosomal protein S1 [K02945]
* rpsP (TIA1EST1_07200): small subunit ribosomal protein S16 [K02959]
* TIA1EST1_08880: 30S ribosomal protein S9 [K02996]

Name of this pathway: Ribosome - Cutibacterium acnes hdn-1
KEGG pathway pacn03010
Class: Genetic Information Processing > Translation
